Inositol phosphate metabolism in Cellulomonas flavigena DSM 20109
Subsystem of KBase model GCF_000092865.1, a genome-scale metabolic model of Cellulomonas flavigena DSM 20109. It holds 3 reactions and 3 genes.
The model file names no subsystems; reactions are grouped by the subsystem or pathway that their identifiers have in BiGG, VMH, KEGG or MetaCyc, so a group may be only a fragment of its pathway.

1. 1D-myo-Inositol 1-phosphate phosphohydrolase, EC 3.1.3.25
   H2O + Inositol 1-phosphate → Phosphate + L-Inositol  (cytosol)
   Genes: CFLA_RS08590 and CFLA_RS18325

2. myo-Inositol-1-phosphate synthase
   Inositol 1-phosphate ⇌ D-glucose-6-phosphate  (cytosol)
   Genes: CFLA_RS18615

3. 1D-myo-Inositol 4-phosphate phosphohydrolase, EC 3.1.3.25
   H2O + Inositol 4-phosphate → Phosphate + L-Inositol  (cytosol)
   Genes: CFLA_RS08590 and CFLA_RS18325

Genes: CFLA_RS08590, CFLA_RS18325, CFLA_RS18615